Nucleotide interconversion in Streptococcus mutans 5SM3
Subsystem of AGORA2 Streptococcus mutans 5SM3, a genome-scale metabolic model of Streptococcus mutans 5SM3, version 2.01. It holds 55 reactions and 43 genes.

1. Adenylate Kinase (ADK1), EC 2.7.4.3
   AMP + ATP <-> 2 ADP  (cytosol)
   Genes: 857142.3.1805_17.peg
   Rhea 12976; KEGG R00127; MetaNetX MNXR95450

2. adenylate kinase (dTTP) (ADK10)
   AMP + dTTP <-> ADP + dTDP  (cytosol)
   Genes: 857142.3.1805_17.peg

3. Adentylate Kinase (GTP) (ADK3), EC 2.7.4.10, 2.7.4.4
   AMP + GTP <-> ADP + GDP  (cytosol)
   Genes: 857142.3.1805_17.peg
   MetaNetX MNXR95452

4. Adenylate Cyclase (ADNCYC), EC 4.6.1.1
   ATP -> 3,5-cyclic AMP(1-) + Diphosphate  (cytosol)
   Genes: SMU50_RS05015 or SMU50_RS05015
   Rhea 15392; KEGG R00089; MetaNetX MNXR95444

5. ADPribose Diphosphatase (ADPRDP), EC 3.6.1.13
   ADPribose + H2O -> AMP + 2 H+ + alpha-D-Ribose 5-phosphate  (cytosol)
   Genes: SMU50_RS05925 or SMU50_RS00120
   MetaNetX MNXR95480

6. Adenylosuccinate Synthase (ADSS), EC 6.3.4.4
   L-aspartate + GTP + IMP -> N6-(1,2-Dicarboxyethyl)-AMP + GDP + 2 H+ + phosphate  (cytosol)
   Genes: 857142.3.1786.peg
   Rhea 15756; KEGG R01135; MetaNetX MNXR95495

7. 3, 5-Bisphosphate Nucleotidase (BPNT), EC 3.1.3.7, 3.1.3.97
   H2O + adenosine 3,5-bismonophosphate(4-) -> AMP + phosphate  (cytosol)
   Rhea 10043; KEGG R00188; MetaNetX MNXR96321

8. CTP Synthase (NH3) (CTPS1), EC 6.3.4.2
   ATP + Ammonium + UTP -> ADP + CTP + 2 H+ + phosphate  (cytosol)
   Genes: SMU50_RS04155 or (WP_002264885.1 or SMU50_RS03365)
   Rhea 16600; KEGG R00571; MetaNetX MNXR96944

9. adenylate kinase (CTP) (ADK5)
   AMP + CTP <-> ADP + CDP  (cytosol)
   Genes: 857142.3.1805_17.peg

10. Cytidylate Kinase (CMP) (CYTK1), EC 2.7.4.14, 2.7.4.25
   ATP + CMP <-> ADP + CDP  (cytosol)
   Genes: WP_002279386.1 or SMU50_RS01865
   Rhea 11603; KEGG R00512; MetaNetX MNXR97047

11. Ribonucleoside-Diphosphate Reductase (CDP) (RNDR3), EC 1.17.4.1
   CDP + Reduced thioredoxin -> dCDP + H2O + Oxidized thioredoxin  (cytosol)
   Genes: SMU50_RS06170 and SMU50_RS06165 and SMU50_RS03140
   KEGG R02024; MetaNetX MNXR104064

12. adenylate kinase (dCTP) (ADK8)
   AMP + dCTP <-> ADP + dCDP  (cytosol)
   Genes: 857142.3.1805_17.peg

13. Cytidylate Kinase (dCMP) (CYTK2), EC 2.7.4.13, 2.7.4.14, 2.7.4.25
   ATP + dCMP <-> ADP + dCDP  (cytosol)
   Genes: WP_002279386.1 or SMU50_RS01865
   Rhea 25097; KEGG R01665; MetaNetX MNXR97053

14. ribonucleoside-triphosphate reductase (CTP) (RNTR3), EC 1.17.4.2
   CTP + Reduced thioredoxin -> dCTP + H2O + Oxidized thioredoxin  (cytosol)
   Genes: SMU50_RS02970
   KEGG R02022; MetaNetX MNXR104076

15. ATPcytidine 5-Phosphotransferase (CYTDK1), EC 2.7.1.213, 2.7.1.48
   ATP + Cytidine -> ADP + CMP + H+  (cytosol)
   Genes: SMU50_RS06050 or WP_002262709.1
   Rhea 24677; KEGG R00513; MetaNetX MNXR97041

16. cytidine kinase (GTP) (CYTDK2), EC 2.7.1.213, 2.7.1.48
   Cytidine + GTP -> CMP + GDP + H+  (cytosol)
   Genes: SMU50_RS06050 or WP_002262709.1
   Rhea 28165; KEGG R00517; MetaNetX MNXR97042

17. ITPcytidine 5-phosphotransferase (CYTDK3), EC 2.7.4.14
   Cytidine + ITP(3-) -> CMP + H+ + IDP(3-)  (cytosol)
   Genes: WP_002279386.1 or SMU50_RS01865
   MetaNetX MNXR73711

18. UTPcytidine 5-phosphotransferase (CYTDK4), EC 2.7.1.48
   Cytidine + UTP -> CMP + H+ + UDP  (cytosol)
   Genes: SMU50_RS06050 or WP_002262709.1
   MetaNetX MNXR73672

19. Deoxyguanylate Kinase (dGMP:ATP) (DGK1), EC 2.7.4.12, 2.7.4.13, 2.7.4.8
   ATP + dGMP <-> ADP + dGDP  (cytosol)
   Genes: (WP_002266356.1 or SMU50_RS08600) or (SMU50_RS08600 or WP_002266356.1)
   Rhea 12700; KEGG R02090; MetaNetX MNXR97320

20. adenylate kinase (dGTP) (ADK9)
   AMP + dGTP <-> ADP + dGDP  (cytosol)
   Genes: 857142.3.1805_17.peg

21. Deoxyuridine Kinase (ATP:Deoxyuridine) (DURIK1), EC 2.7.1.145, 2.7.1.21
   ATP + Deoxyuridine -> ADP + dUMP + H+  (cytosol)
   Genes: SMU50_RS01090 or I6L88_RS03990
   Rhea 28209; KEGG R02099; MetaNetX MNXR97817

22. Thymidylate Synthase (TMDS), EC 2.1.1.45
   dUMP + 5,10-Methylenetetrahydrofolate -> 7,8-Dihydrofolate + dTMP  (cytosol)
   Genes: 857142.3.358_20.peg
   KEGG R02101; MetaNetX MNXR104889

23. DTMP Kinase (DTMPK), EC 2.7.4.12, 2.7.4.13, 2.7.4.9
   ATP + dTMP -> ADP + dTDP  (cytosol)
   Genes: SMU50_RS04795 or WP_002279137.1
   Rhea 13520; KEGG R02094; MetaNetX MNXR97804

24. ATP:dUMP Phosphotransferase (URIDK3), EC 3.2.1.18
   ATP + dUMP <-> ADP + dUDP  (cytosol)
   Genes: (WP_002266356.1 or SMU50_RS08600) or WP_002279137.1
   MetaNetX MNXR70065

25. adenylate kinase (dUTP) (ADK11)
   AMP + dUTP <-> ADP + dUDP  (cytosol)
   Genes: 857142.3.1805_17.peg

26. Deoxyuridine Phosphorylase (DURIPP), EC 2.4.2.1, 2.4.2.2, 2.4.2.3, 2.4.2.4
   Deoxyuridine + phosphate <-> 2-Deoxy-D-ribose 1-phosphate + uracil  (cytosol)
   Genes: (SMU50_RS07245 or SMU50_RS07235) or (WP_002278743.1 or SMU50_RS08970) or (WP_002263785.1 or WP_002273316.1 or WP_032530558.1)
   Rhea 22827; KEGG R02484; MetaNetX MNXR97818

27. IMP Dehydrogenase (IMPD), EC 1.1.1.205
   H2O + IMP + NAD+ -> H+ + NADH + Xanthosine 5-phosphate  (cytosol)
   Genes: 857142.3.1665_19.peg
   Rhea 11711; KEGG R01130; MetaNetX MNXR100830

28. GMP Synthase (GMPS2), EC 6.3.5.2
   ATP + L-glutamine + H2O + Xanthosine 5-phosphate -> AMP + L-glutamate + GMP + 2 H+ + Diphosphate  (cytosol)
   Genes: 857142.3.1156_17.peg
   Rhea 11683; KEGG R01231; MetaNetX MNXR100384

29. Guanylate Kinase (GMP:ATP) (GK1), EC 2.7.4.8
   ATP + GMP <-> ADP + GDP  (cytosol)
   Genes: (SMU50_RS08600 or WP_002266356.1) or (SMU50_RS08600 or WP_002266356.1)
   Rhea 20783; KEGG R00332; MetaNetX MNXR100144

30. guanylate kinase (GMPdATP) (GK2), EC 2.7.4.8
   dATP + GMP <-> dADP + GDP  (cytosol)
   Genes: SMU50_RS08600 or WP_002266356.1
   MetaNetX MNXR69139

31. adenylate kinase (dATP) (ADK7)
   AMP + dATP <-> ADP + dADP  (cytosol)
   Genes: 857142.3.1805_17.peg

32. ATP:AMP Phosphotransferase Ec:2.7.4.11 (r0345)
   ATP + dAMP(2-) <-> ADP + dADP  (cytosol)
   Genes: WP_002279534.1 or SMU50_RS00510
   MetaNetX MNXR68634

33. 5-Nucleotidase (GMP) (NTD9), EC 3.1.3.5
   GMP + H2O -> Guanosine + phosphate  (cytosol)
   Genes: SMU50_RS01415
   Rhea 27717; KEGG R01227; MetaNetX MNXR100381

34. Guanosine Aminohydrolase (r1384), EC 3.5.4.15
   Guanosine + H2O + H+ <-> Ammonium + xanthosine  (cytosol)
   Genes: hisI or SMU50_RS00190
   KEGG R02145; MetaNetX MNXR105466

35. Purine-Nucleoside Phosphorylase (Xanthosine) (PUNP7), EC 2.4.2.-, 2.4.2.1
   phosphate + xanthosine <-> alpha-D-Ribose 1-phosphate + Xanthine  (cytosol)
   Genes: (SMU50_RS07235 or SMU50_RS07245) or (WP_002263785.1 or WP_002273316.1 or WP_032530558.1)
   Rhea 27641; KEGG R02297; MetaNetX MNXR103349

36. Purine-Nucleoside Phosphorylase (Adenosine) (PUNP1), EC 2.4.2.1
   Adenosine + phosphate <-> Adenine + alpha-D-Ribose 1-phosphate  (cytosol)
   Genes: (SMU50_RS07235 or SMU50_RS07245) or (WP_002273316.1 or WP_032530558.1 or WP_002263785.1)
   Rhea 27645; KEGG R01561; MetaNetX MNXR103343

37. 5-Nucleotidase (XMP) (NTD10), EC 3.1.3.5
   H2O + Xanthosine 5-phosphate -> phosphate + xanthosine  (cytosol)
   Genes: SMU50_RS01415
   Rhea 28533; KEGG R02719; MetaNetX MNXR102029

38. Inosine hydrolase (INSH), EC 3.2.2.8
   H2O + Inosine -> Hypoxanthine + D-ribose  (cytosol)
   Genes: WP_002271295.1
   MetaNetX MNXR69281

39. ATP:nucleoside-phosphate phosphotransferase (NPPH)
   ATP + Nucleoside phosphate <-> ADP + Nucleoside diphosphate  (cytosol)
   Genes: WP_002266356.1 or SMU50_RS08600

40. 5-Nucleotidase (dAMP) (NTD6), EC 3.1.3.5, 3.1.3.89
   dAMP(2-) + H2O -> 2-deoxyadenosine + phosphate  (cytosol)
   Genes: SMU50_RS01415
   Rhea 29374; KEGG R02088; MetaNetX MNXR102036

41. Deoxyadenosine Deaminase (DADA), EC 3.5.4.4
   2-deoxyadenosine + H2O + H+ -> Deoxyinosine + Ammonium  (cytosol)
   Genes: WP_002279056.1 or SMU50_RS05715
   Rhea 28193; KEGG R02556; MetaNetX MNXR97076

42. 5-Nucleotidase (AMP) (NTD7), EC 3.1.3.5
   AMP + H2O -> Adenosine + phosphate  (cytosol)
   Genes: SMU50_RS01415
   Rhea 29378; KEGG R00183; MetaNetX MNXR102037

43. Adenosine Kinase (ADNK1), EC 2.7.1.20, 2.7.1.74
   Adenosine + ATP -> ADP + AMP + H+  (cytosol)
   Genes: SMU50_RS08050 or WP_019321770.1
   Rhea 20827; KEGG R00185; MetaNetX MNXR95456

44. 5-Nucleotidase (dGMP) (NTD8), EC 3.1.3.5, 3.1.3.89
   dGMP + H2O -> Deoxyguanosine + phosphate  (cytosol)
   Genes: SMU50_RS01415
   Rhea 29382; KEGG R01968; MetaNetX MNXR102038

45. Ribonucleoside-Diphosphate Reductase (ADP) (RNDR1), EC 1.17.4.1
   ADP + Reduced thioredoxin -> dADP + H2O + Oxidized thioredoxin  (cytosol)
   Genes: SMU50_RS06165 and SMU50_RS03140 and SMU50_RS06170
   KEGG R02017; MetaNetX MNXR104060

46. Ribonucleoside-Diphosphate Reductase (GDP) (RNDR2), EC 1.17.4.1
   GDP + Reduced thioredoxin -> dGDP + H2O + Oxidized thioredoxin  (cytosol)
   Genes: SMU50_RS06165 and SMU50_RS03140 and SMU50_RS06170
   KEGG R02019; MetaNetX MNXR104062

47. Ribonucleoside-Diphosphate Reductase (UDP) (RNDR4), EC 1.17.4.1
   Reduced thioredoxin + UDP -> dUDP + H2O + Oxidized thioredoxin  (cytosol)
   Genes: SMU50_RS03140 and SMU50_RS06165 and SMU50_RS06170
   KEGG R02018; MetaNetX MNXR104066

48. ribonucleoside-triphosphate reductase (ATP) (RNTR1), EC 1.17.4.2
   ATP + Reduced thioredoxin -> dATP + H2O + Oxidized thioredoxin  (cytosol)
   Genes: SMU50_RS02970
   KEGG R02014; MetaNetX MNXR104070

49. ribonucleoside-triphosphate reductase (GTP) (RNTR2), EC 1.17.4.2
   GTP + Reduced thioredoxin -> dGTP + H2O + Oxidized thioredoxin  (cytosol)
   Genes: SMU50_RS02970
   KEGG R02020; MetaNetX MNXR104073

50. Nucleoside triphosphate tripolyhydrolase (NTPTP1), EC 3.1.5.1
   dGTP + H2O -> Deoxyguanosine + triphosphate(5-)  (cytosol)
   Genes: SMU50_RS01960
   MetaNetX MNXR69563

51. adenylate kinase (Inorganic triphosphate) (ADK2), EC 2.7.4.3
   AMP + triphosphate(5-) <-> ADP + Diphosphate  (cytosol)
   Genes: WP_002279534.1 or SMU50_RS00510
   MetaNetX MNXR480

52. ribonucleoside-triphosphate reductase (UTP) (RNTR4), EC 1.17.4.2
   Reduced thioredoxin + UTP -> dUTP + H2O + Oxidized thioredoxin  (cytosol)
   Genes: SMU50_RS02970
   KEGG R02023; MetaNetX MNXR104079

53. Thymidine Kinase (ATP:Thymidine) (TMDK1), EC 2.7.1.145, 2.7.1.21
   ATP + Thymidine -> ADP + dTMP + H+  (cytosol)
   Genes: I6L88_RS03990 or SMU50_RS01090
   KEGG R01567; MetaNetX MNXR104885

54. UMP Kinase (UMPK), EC 2.7.4.14, 2.7.4.22, 2.7.4.4
   ATP + UMP <-> ADP + UDP  (cytosol)
   Genes: (SMU50_RS00510 or WP_002279534.1) or (SMU50_RS08600 or WP_002266356.1)
   KEGG R00158; MetaNetX MNXR105118

55. Uridine triphosphate:AMP phosphotransferase (UTPATPT), EC 2.7.4.10
   AMP + UTP <-> ADP + UDP  (cytosol)
   Genes: 857142.3.1805_17.peg
   MetaNetX MNXR73615

Genes: 857142.3.1805_17.peg, WP_002279534.1, SMU50_RS00510, SMU50_RS05015, SMU50_RS08050, WP_019321770.1, SMU50_RS05925, SMU50_RS00120, 857142.3.1786.peg, SMU50_RS04155, WP_002264885.1, SMU50_RS03365, SMU50_RS06050, WP_002262709.1, WP_002279386.1, SMU50_RS01865, WP_002279056.1, SMU50_RS05715, WP_002266356.1, SMU50_RS08600, SMU50_RS04795, WP_002279137.1, SMU50_RS01090, I6L88_RS03990, SMU50_RS07245, SMU50_RS07235, WP_002278743.1, SMU50_RS08970, WP_002263785.1, WP_002273316.1, WP_032530558.1, 857142.3.1156_17.peg, 857142.3.1665_19.peg, WP_002271295.1, SMU50_RS01415, SMU50_RS01960, SMU50_RS06165, SMU50_RS03140, SMU50_RS06170, SMU50_RS02970, 857142.3.358_20.peg, hisI, SMU50_RS00190